Model Exported from COBRA Toolbox (emilpaulitz/PCM): Lysine biosynthesis
Organism: Arabidopsis thaliana
8 reactions and 15 genes.

1. ATP:L-aspartate 4-phosphotransferase (R00480), EC 2.7.2.4
   Adenosine 5-triphosphate + Aspartate => Adenosine 5-diphosphate + Aspartyl-4-phosphate  (chloroplast)
   Genes: LOC119980041 or LOC119992294 or LOC119997638 or LOC120010977 or lcl_NC_052243.1_prot_XP_038717886.1_65 or lcl_NC_052243.1_prot_XP_038717887.1_66 or lcl_NC_052253.1_prot_XP_038694928.1_1189
   Rhea 23776, 23777; KEGG R00480; MetaNetX MNXR96085

2. L-Aspartate-4-semialdehyde:NADP+ oxidoreductase (phosphorylating) (R02291), EC 1.2.1.11
   NADP+ + Orthophosphate + Aspartate 4-semialdehyde <=> NADPH + H+, proton + Aspartyl-4-phosphate  (chloroplast)
   Genes: LOC119994216
   Rhea 24284, 24285; KEGG R02291; MetaNetX MNXR96039

3. L-Homoserine:NAD+ oxidoreductase (R01773), EC 1.1.1.3
   NAD+ + Homoserine <=> NADH + H+, proton + Aspartate 4-semialdehyde  (chloroplast)
   Genes: LOC119992294 or LOC120010977 or lcl_NC_052243.1_prot_XP_038717886.1_65 or lcl_NC_052243.1_prot_XP_038717887.1_66 or lcl_NC_052253.1_prot_XP_038694928.1_1189
   Rhea 15757, 15758; KEGG R01773; MetaNetX MNXR100735

4. L-homoserine:NADP+ oxidoreductase (R01775), EC 1.1.1.3
   NADP+ + Homoserine <=> NADPH + H+, proton + Aspartate 4-semialdehyde  (chloroplast)
   Genes: LOC119992294 or LOC120010977 or lcl_NC_052243.1_prot_XP_038717886.1_65 or lcl_NC_052243.1_prot_XP_038717887.1_66 or lcl_NC_052253.1_prot_XP_038694928.1_1189
   Rhea 15761, 15762; KEGG R01775; MetaNetX MNXR100734

5. 2,3,4,5-tetrahydrodipicolinate:NAD+ 4-oxidoreductase (R04198), EC 1.17.1.8
   H2O, water + NAD+ + 2,3,4,5-Tetrahydrodipicolinate <=> NADH + H+, proton + (2S,4S)-4-Hydroxy-2,3,4,5-tetrahydrodipicolinate  (chloroplast)
   Genes: LOC120005602 or lcl_NC_052235.1_prot_XP_038701016.1_2295 or lcl_NC_052235.1_prot_XP_038701017.1_2296 or lcl_NC_052240.1_prot_XP_038711265.1_1493 or lcl_NC_052240.1_prot_XP_038711266.1_1494
   Rhea 35323, 35324; KEGG R04198; MetaNetX MNXR108727

6. 2,3,4,5-tetrahydrodipicolinate:NADP+ 4-oxidoreductase (R04199), EC 1.17.1.8
   H2O, water + NADP+ + 2,3,4,5-Tetrahydrodipicolinate <=> NADPH + H+, proton + (2S,4S)-4-Hydroxy-2,3,4,5-tetrahydrodipicolinate  (chloroplast)
   Genes: LOC120005602 or lcl_NC_052235.1_prot_XP_038701016.1_2295 or lcl_NC_052235.1_prot_XP_038701017.1_2296 or lcl_NC_052240.1_prot_XP_038711265.1_1493 or lcl_NC_052240.1_prot_XP_038711266.1_1494
   Rhea 35331, 35332; KEGG R04199; MetaNetX MNXR148597

7. LL-2,6-diaminoheptanedioate:2-oxoglutarate aminotransferase (R07613), EC 2.6.1.83
   alpha-Ketoglutarate, 2-Oxoglutarate + Diaminopimelate <=> H2O, water + Glutamate + H+, proton + 2,3,4,5-Tetrahydrodipicolinate  (chloroplast)
   Genes: LOC119983279
   Rhea 23988, 23989; KEGG R07613; MetaNetX MNXR97144

8. LL-2,6-Diaminoheptanedioate 2-epimerase (R02735), EC 5.1.1.7
   Diaminopimelate <=> meso-Diaminopimelate  (chloroplast)
   Genes: LOC120012869
   Rhea 15393, 15394; KEGG R02735; MetaNetX MNXR97143